One subsystem of blankName (QuantitativeBiology/ai-hackathon-humangem), a genome-scale metabolic model of Homo sapiens: 38 reactions and 32 genes.

- 2 chitin-component + H2O → chitobiose in the extracellular. MAR03986, encoded by CHIT1 or CHIA. PMID 17267599.
- chitobiose + H2O → 2 N-acetylglucosamine in the lysosome. chitobiose N-acetylglucosaminohydrolase (EC 3.2.1.52), encoded by HEXB or HEXD or HEXA. PMID 10481922, 2423070, 6219664, 758959.
- H+ + UDP-glucuronate → CO2 + UDP-xylose in the endoplasmic reticulum. UDP-D-glucuronate carboxy-lyase (UDP-D-xylose-forming) (EC 4.1.1.35), encoded by UXS1. PMID 11877387.
- ATP + glucosamine → ADP + glucosamine-6-phosphate + H+ in the cytosol. ATP:D-glucosamine 6-phosphotransferase (EC 2.7.1.1), encoded by GCK or HKDC1 or HK1 or HK2 or HK3. PMID 16906315, 7061426, 7150652, 8717435.
- glucosamine-6-phosphate + H2O → fructose-6-phosphate + H+ + NH3 in the cytosol. D-glucosamine-6-phosphate aminohydrolase (ketol isomerizing) (EC 3.5.99.6), encoded by GNPDA1 or GNPDA2. PMID 10481053, 12965206, 14484386, 7577655.
- fructose-6-phosphate + glutamine → glucosamine-6-phosphate + glutamate in the cytosol. L-glutamine:D-fructose-6-phosphate isomerase (deaminating) (EC 2.6.1.16), encoded by GFPT2 or GFPT1. PMID 10806197, 1247594.
- acetyl-CoA + glucosamine-6-phosphate → CoA + H+ + N-acetylglucosamine-6-phosphate in the cytosol. acetyl-CoA:D-glucosamine-6-phosphate N-acetyltransferase (EC 2.3.1.4), encoded by GNPNAT1. PMID 10777580, 13428743, 2390284.
- H2O + N-acetylglucosamine-6-phosphate → acetate + glucosamine-6-phosphate in the cytosol. N-Acetyl-D-glucosamine-6-phosphate amidohydrolase (EC 3.5.1.25), encoded by AMDHD2 or CEMP1.
- N-acetylglucosamine-6-phosphate → N-acetylglucosamine-1-phosphate in the cytosol. MAR04631 (EC 5.4.2.3), encoded by PGM3. PMID 11004509, 1149741.
- H+ + N-acetylglucosamine-1-phosphate + UTP → PPi + UDP-N-acetylglucosamine in the cytosol. MAR04158 (EC 2.7.7.23), encoded by UAP1 or UAP1L1. PMID 6303311.
- UDP-N-acetyl-D-galactosamine ⇌ UDP-N-acetylglucosamine in the cytosol. UDP-N-acetyl-D-glucosamine 4-epimerase (EC 5.1.3.7), encoded by GALE. PMID 11841944, 2820646, 656081.
- H2O + UDP-N-acetylglucosamine → H+ + N-acetyl-D-mannosamine + UDP in the cytosol. UDP-N-acetyl-D-glucosamine 2-epimerase (EC 5.1.3.14), encoded by GNE. PMID 10431835, 15748884, 3740419, 4337336, 5063602, 5417402, 9305887, 9305888.
- N-acetyl-D-mannosamine ⇌ N-acetylglucosamine in the cytosol. N-acetyl-D-glucosamine 2-epimerase (EC 5.1.3.8), encoded by RENBP. PMID 10502668, 11098137, 3977862, 3995085, 6303311, 9990133.
- ATP + N-acetylglucosamine → ADP + H+ + N-acetylglucosamine-6-phosphate in the cytosol. ATP:N-acetyl-D-glucosamine 6-phosphotransferase (EC 2.7.1.59), encoded by NAGK. PMID 10824116, 9523722.
- ATP + N-acetyl-D-mannosamine → ADP + H+ + N-acetylmannosamine-6-phosphate in the cytosol. ATP:N-acyl-D-mannosamine 6-phosphotransferase (EC 2.7.1.60), encoded by GNE. PMID 10431835, 6303311.
- H2O + N-acetylmannosamine-6-phosphate + PEP → N-acetylneuraminate-9-phosphate + Pi in the cytosol. phosphoenolpyruvate:N-acetyl-D-mannosamine-6-phosphate C-(1-carboxyvinyl)transferase (phosphate-hydrolysing, 2-carboxy-2-oxoethyl-forming) (EC 2.5.1.56, 2.5.1.57), encoded by NANS. PMID 10749855, 11886839, 3977862, 6093772.
- H2O + N-acetylneuraminate-9-phosphate → N-acetylneuraminate + Pi in the cytosol. N-Acetylneuraminate 9-phosphate phosphohydrolase (EC 3.1.3.29), encoded by NANP. PMID 16237198, 6093772, 6651781.
- H+ + N-acetylneuraminate + NADH + O2 → H2O + NAD+ + neungc in the cytosol. N-acetylneuraminate,ferrocytochrome-b5:oxygen oxidoreductase (N-acetyl-hydroxylating) (EC 1.14.18.2), no gene assigned. PMID 11522391, 12192086.
- CTP + neungc → CMP-neuNGc + PPi in the cytosol. CTP:N-glycoloylneuraminate cytidylyltransferase (EC 2.7.7.43), encoded by CMAS. PMID 1577759, 422125, 4288894, 4803836, 9689047.
- CMP-neuNGc + H2O + NAD+ → CMP-N-acetylneuraminate + H+ + NADH + O2 in the cytosol. CMP-N-acetylneuraminate,ferrocytochrome-b5:oxygen oxidoreductase (N-acetyl-hydroxylating) (EC 1.14.18.2), no gene assigned. PMID 11211935, 2249689, 8112313.
- CMP-neuNGc + H2O + NADP+ → CMP-N-acetylneuraminate + H+ + NADPH + O2 in the cytosol. MAR04534 (EC 1.14.18.2), no gene assigned. PMID 10052592, 1964451, 2249689.
- N-acetyl-D-mannosamine + pyruvate ⇌ N-acetylneuraminate in the cytosol. N-Acetylneuraminate pyruvate-lyase (N-acetyl-D-mannosamine-forming), encoded by NPL.
- CTP + N-acetylneuraminate → CMP-N-acetylneuraminate + PPi in the cytosol. CTP:N-acetylneuraminate cytidylyltransferase (EC 2.7.7.43), encoded by CMAS.
- H2O + UDP-N-acetylglucosamine → H+ + N-acetyl-D-mannosamine + UDP in the endoplasmic reticulum. UDP-N-acetyl-D-glucosamine 2-epimerase (EC 5.1.3.14), encoded by GNE. PMID 10431835, 15748884, 3740419, 4337336, 5063602, 5417402, 9305887, 9305888.
- CTP + N-acetylneuraminate → CMP-N-acetylneuraminate + PPi in the nucleus. CTP:N-acetylneuraminate cytidylyltransferase (EC 2.7.7.43), encoded by CMAS. PMID 6084482, 9689047.
- dTTP + glucose-1-phosphate + H+ → dTDP-glucose + PPi in the cytosol. dTTP:alpha-D-glucose-1-phosphate thymidylyltransferase, no gene assigned.
- dTDP-glucose → 4,6-dideoxy-4-oxo-dTDP-D-glucose + H2O in the cytosol. dTDPglucose 4,6-hydro-lyase (EC 4.2.1.46), encoded by TGDS.
- 4,6-dideoxy-4-oxo-dTDP-D-glucose → dTDP-4-dehydro-6-deoxy-L-mannose in the cytosol. dTDP-4-dehydro-6-deoxy-alpha-D-glucose 3,5-epimerase, no gene assigned.
- dTDP-4-dehydro-6-deoxy-L-mannose + H+ + NADPH → dTDP-6-deoxy-L-mannose + NADP+ in the cytosol. dTDP-beta-L-rhamnose:NADP+ 4-oxidoreductase, no gene assigned.
- dTDP-galactose ⇌ dTDP-glucose in the cytosol. dTDPglucose 4-epimerase (EC 5.1.3.2), encoded by GALE.
- ATP + N-acetylgalactosamine → ADP + H+ + N-acetylgalactosamine-1-phosphate in the cytosol. MAR08366, no gene assigned.
- H+ + N-acetylgalactosamine-1-phosphate + UTP → PPi + UDP-N-acetyl-D-galactosamine in the cytosol. UTP:N-acetyl-alpha-D-galactosamine-1-phosphate uridylyltransferase, no gene assigned.
- ITP + N-acetylgalactosamine → H+ + IDP + N-acetylgalactosamine-1-phosphate in the cytosol. MAR08367, no gene assigned.
- H2O + mannose-6-phosphate + PEP → 3-deoxy-D-glycero-D-galacto-2-nonulosonic acid-9-phosphate + Pi in the cytosol. MAR08371, encoded by NANS.
- 3-deoxy-D-glycero-D-galacto-2-nonulosonic acid-9-phosphate + H2O → 3-deoxy-D-glycero-D-galacto-2-nonulosonic acid + Pi in the cytosol. MAR08372, no gene assigned.
- chitin-component + H2O → N-acetylglucosamine in the cytosol. chitobiose N-acetylglucosaminohydrolase (EC 3.2.1.14), encoded by MANSC1 or CHI3L1 or CHIT1 or CHIA.
- chitin-component + H2O → N-acetylglucosamine in the extracellular. chitobiose N-acetylglucosaminohydrolase (EC 3.2.1.14), encoded by CHIA.
- H+ + UDP-glucuronate → CO2 + UDP-xylose in the Golgi apparatus. UDP-D-glucuronate carboxy-lyase (UDP-D-xylose-forming) (EC 4.1.1.35), encoded by UXS1.

Subsystem: Amino sugar and nucleotide sugar metabolism